Organism: Homo sapiens
Category: Metabolic

Description:
A triglyceride (TG, triacylglycerol, TAG, or triacylglyceride) is an ester derived from glycerol and three fatty acids. Triglycerides are the main constituents of body fat in humans and other animals, as well as vegetable fat. They are also present in the blood to enable the bidirectional transference of adipose fat and blood glucose from the liver, and are a major component of human skin oils. (Wikipedia) De novo biosynthesis of triglycerides is also known as the phosphatidic acid pathway, and it is mainly associated with the liver and adipose tissue. All membrane-localized enzymes are coloured dark green in the image. First, dihydroxyacetone phosphate (or glycerone phosphate) from glycolysis is used by the cytosolic enzyme glycerol-3-phosphate dehydrogenase [NAD(+)] to synthesize sn-glycerol 3-phosphate. Second, the mitochondrial outer membrane enzyme glycerol-3-phosphate acyltransferase esterifies an acyl-group to the sn-1 position of sn-glycerol 3-phosphate to form 1-acyl-sn-glycerol 3-phosphate (lysophosphatidic acid or LPA). The next three steps are localized to the endoplasmic reticulum membrane. The enzyme 1-acyl-sn-glycerol-3-phosphate acyltransferase converts LPA into phosphatidic acid (1,2-diacyl-sn-glycerol 3-phosphate) by esterifying an acyl-group to the sn-2 position of the glycerol backbone. Next, magnesium-dependent phosphatidate phosphatase catalyzes the conversion of phosphatidic acid into diacylglycerol. Last, the enzyme diacylglycerol O-acyltransferase synthesizes triacylglycerol from diacylglycerol and a fatty acyl-CoA.

Reactions and transport:
1. NADH + Dihydroxyacetone phosphate + Hydrogen Ion => NAD + Glycerol 3-phosphate; catalysed by Glycerol-3-phosphate dehydrogenase [NAD(+)], cytoplasmic (GPD1)
2. Isoheneicosanoyl-CoA + Glycerol 3-phosphate => Coenzyme A + LPA(i-21:0/0:0); catalysed by Glycerol-3-phosphate acyltransferase 1, mitochondrial (GPAM)
3. Palmityl-CoA + LPA(i-21:0/0:0) => Coenzyme A + PA(i-21:0/16:0); catalysed by 1-acyl-sn-glycerol-3-phosphate acyltransferase alpha (AGPAT1)
4. Water + PA(i-21:0/16:0) => DG(i-21:0/16:0/0:0) + Phosphate; catalysed by Phosphatidate phosphatase LPIN1 (LPIN1)
5. DG(i-21:0/16:0/0:0) + Tetradecanoyl-CoA => Coenzyme A + TG(i-21:0/16:0/14:0); catalysed by Diacylglycerol O-acyltransferase 1 (DGAT1)

Linked pathways:
Glycolysis via Dihydroxyacetone phosphate

Proteins:
Glycerol-3-phosphate acyltransferase 1, mitochondrial (GPAM, Q9HCL2); Glycerol-3-phosphate dehydrogenase [NAD(+)], cytoplasmic (GPD1, P21695); 1-acyl-sn-glycerol-3-phosphate acyltransferase alpha (AGPAT1, Q99943); Diacylglycerol O-acyltransferase 1 (DGAT1, O75907); Phosphatidate phosphatase LPIN1 (LPIN1, Q14693)

Metabolites:
Coenzyme A; DG(i-21:0/16:0/0:0); Dihydroxyacetone phosphate; Glycerol 3-phosphate; Hydrogen Ion; Isoheneicosanoyl-CoA; LPA(i-21:0/0:0); NAD; NADH; PA(i-21:0/16:0); Palmityl-CoA; Phosphate; TG(i-21:0/16:0/14:0); Tetradecanoyl-CoA; Water

References:
PMID 18238778, PMID 21873652, PMID 16214399, PMID 8944226, PMID 24549054, PMID 7772607, PMID 14702039, PMID 17974005

Pathway: De Novo Triacylglycerol Biosynthesis TG(i-21:0/16:0/14:0) (SMP0040856, PW041760)